A KEGG organism pathway
Organism: Brucella abortus BER (Prokaryotes > Bacteria > Alphaproteobacteria > Brucella)
Derived from the reference map by orthology, which does not show that the pathway is active here.

[Reactions]
- L-Tyrosine => L-Tyrosyl-tRNA(Tyr). ATP + L-Tyrosine + tRNA(Tyr) <=> AMP + Diphosphate + L-Tyrosyl-tRNA(Tyr) (R02918, EC 6.1.1.1). Catalysed by tyrosyl-tRNA synthetase: tyrS (DK51_542).
- L-Alanine => L-Alanyl-tRNA. ATP + L-Alanine + tRNA(Ala) <=> AMP + Diphosphate + L-Alanyl-tRNA (R03038, EC 6.1.1.7). Catalysed by alanyl-tRNA synthetase: alaS (DK51_274).
- L-Arginine => L-Arginyl-tRNA(Arg). ATP + L-Arginine + tRNA(Arg) <=> AMP + Diphosphate + L-Arginyl-tRNA(Arg) (R03646, EC 6.1.1.19). Catalysed by arginyl-tRNA synthetase: argS (DK51_587).
- L-Asparaginyl-tRNA(Asn) => L-Aspartyl-tRNA(Asn). L-Asparaginyl-tRNA(Asn) + L-Glutamate + Orthophosphate + ADP <=> L-Aspartyl-tRNA(Asn) + L-Glutamine + ATP + H2O (R04212, EC 6.3.5.6). Catalysed by aspartyl-tRNA(Asn)/glutamyl-tRNA(Gln) amidotransferase subunit A: gatA (DK51_2101), DK51_2811, DK51_868; aspartyl-tRNA(Asn)/glutamyl-tRNA(Gln) amidotransferase subunit B: gatB (DK51_563); aspartyl-tRNA(Asn)/glutamyl-tRNA(Gln) amidotransferase subunit C: gatC (DK51_2100).
- L-Cysteine => L-Cysteinyl-tRNA(Cys). ATP + L-Cysteine + tRNA(Cys) <=> AMP + Diphosphate + L-Cysteinyl-tRNA(Cys) (R03650, EC 6.1.1.16). Catalysed by cysteinyl-tRNA synthetase: cysS (DK51_774).
- Glutaminyl-tRNA => L-Glutamyl-tRNA(Gln). Glutaminyl-tRNA + L-Glutamate + Orthophosphate + ADP <=> L-Glutamyl-tRNA(Gln) + L-Glutamine + ATP + H2O (R03905, EC 6.3.5.7). Catalysed by aspartyl-tRNA(Asn)/glutamyl-tRNA(Gln) amidotransferase subunit A: gatA, DK51_2811, DK51_868; aspartyl-tRNA(Asn)/glutamyl-tRNA(Gln) amidotransferase subunit B: gatB; aspartyl-tRNA(Asn)/glutamyl-tRNA(Gln) amidotransferase subunit C: gatC.
- Glycine => Glycyl-tRNA(Gly). ATP + Glycine + tRNA(Gly) <=> AMP + Diphosphate + Glycyl-tRNA(Gly) (R03654, EC 6.1.1.14). Catalysed by glycyl-tRNA synthetase alpha chain: glyQ (DK51_1032); glycyl-tRNA synthetase beta chain: glyS (DK51_1030).
- L-Histidine => L-Histidyl-tRNA(His). ATP + L-Histidine + tRNA(His) <=> AMP + Diphosphate + L-Histidyl-tRNA(His) (R03655, EC 6.1.1.21). Catalysed by histidyl-tRNA synthetase: hisS (DK51_2444).
- L-Isoleucine => L-Isoleucyl-tRNA(Ile). ATP + L-Isoleucine + tRNA(Ile) <=> AMP + Diphosphate + L-Isoleucyl-tRNA(Ile) (R03656, EC 6.1.1.5). Catalysed by isoleucyl-tRNA synthetase: ileS (DK51_2433).
- L-Leucine => L-Leucyl-tRNA. ATP + L-Leucine + tRNA(Leu) <=> AMP + Diphosphate + L-Leucyl-tRNA (R03657, EC 6.1.1.4). Catalysed by leucyl-tRNA synthetase: leuS (DK51_1803).
- L-Lysine => L-Lysyl-tRNA. ATP + L-Lysine + tRNA(Lys) <=> AMP + Diphosphate + L-Lysyl-tRNA (R03658, EC 6.1.1.6). Catalysed by lysyl-tRNA synthetase, class I: lysS (DK51_3019).
- L-Methionine => L-Methionyl-tRNA. ATP + L-Methionine + tRNA(Met) <=> AMP + Diphosphate + L-Methionyl-tRNA (R03659, EC 6.1.1.10). Catalysed by methionyl-tRNA synthetase: metG (DK51_473).
- L-Methionyl-tRNA + 10-Formyltetrahydrofolate <=> Tetrahydrofolate + N-Formylmethionyl-tRNA (R03940, EC 2.1.2.9). Catalysed by methionyl-tRNA formyltransferase: fmt (DK51_2786).
- L-Phenylalanine => L-Phenylalanyl-tRNA(Phe). ATP + L-Phenylalanine + tRNA(Phe) <=> AMP + Diphosphate + L-Phenylalanyl-tRNA(Phe) (R03660, EC 6.1.1.20). Catalysed by phenylalanyl-tRNA synthetase alpha chain: pheS (DK51_1503); phenylalanyl-tRNA synthetase beta chain: pheT (DK51_1502).
- L-Proline => L-Prolyl-tRNA(Pro). ATP + L-Proline + tRNA(Pro) <=> AMP + Diphosphate + L-Prolyl-tRNA(Pro) (R03661, EC 6.1.1.15). Catalysed by prolyl-tRNA synthetase: proS (DK51_637).
- L-Serine => L-Seryl-tRNA(Ser). ATP + L-Serine + tRNA(Ser) <=> AMP + Diphosphate + L-Seryl-tRNA(Ser) (R03662, EC 6.1.1.11). Catalysed by seryl-tRNA synthetase: serS (DK51_579).
- L-Threonine => L-Threonyl-tRNA(Thr). ATP + L-Threonine + tRNA(Thr) <=> AMP + Diphosphate + L-Threonyl-tRNA(Thr) (R03663, EC 6.1.1.3). Catalysed by threonyl-tRNA synthetase: thrS (DK51_398).
- L-Tryptophan => L-Tryptophanyl-tRNA(Trp). ATP + L-Tryptophan + tRNA(Trp) <=> AMP + Diphosphate + L-Tryptophanyl-tRNA(Trp) (R03664, EC 6.1.1.2). Catalysed by tryptophanyl-tRNA synthetase: trpS (DK51_1309).
- L-Valine => L-Valyl-tRNA(Val). ATP + L-Valine + tRNA(Val) <=> AMP + Diphosphate + L-Valyl-tRNA(Val) (R03665, EC 6.1.1.9). Catalysed by valyl-tRNA synthetase: valS (DK51_522).
- L-Aspartate => L-Aspartyl-tRNA(Asp). tRNA(Asp) + L-Aspartate + ATP <=> L-Aspartyl-tRNA(Asp) + Diphosphate + AMP (R05577, EC 6.1.1.12). Catalysed by aspartyl-tRNA synthetase: aspS (DK51_701).
- L-Glutamate => L-Glutamyl-tRNA(Glu). tRNA(Glu) + L-Glutamate + ATP <=> L-Glutamyl-tRNA(Glu) + Diphosphate + AMP (R05578, EC 6.1.1.17). Catalysed by glutamyl-tRNA synthetase: gltX (DK51_323), gltX (DK51_453).
- L-Serine => L-Seryl-tRNA(Sec). ATP + L-Serine + tRNA(Sec) <=> AMP + Diphosphate + L-Seryl-tRNA(Sec) (R08218, EC 6.1.1.11). Catalysed by seryl-tRNA synthetase: serS.

[Other genes on the map]
- DK51_1586: tRNA-Arg [K14219]
- DK51_3176: tRNA Asn [K14220]
- DK51_3183: tRNA Cys [K14222]
- DK51_1986: tRNA His [K14226]
- DK51_391: tRNA-Leu [K14228]
- DK51_1177: tRNA Phe [K14231]
- DK51_228: tRNA Trp [K14235]
- DK51_225: tRNA Tyr [K14236]

The pathway described above: Aminoacyl-tRNA biosynthesis - Brucella abortus BER
KEGG pathway babs00970
Class: Genetic Information Processing > Translation
